Riboflavin metabolism in Campylobacter jejuni subsp. jejuni str. RM3420
Subsystem of 1340842.3 (emmamglass/PATHGENN), a genome-scale metabolic model of Campylobacter jejuni subsp. jejuni str. RM3420. It holds 9 reactions and 7 genes.
The model file names no subsystems; reactions are grouped by the subsystem or pathway that their identifiers have in BiGG, VMH, KEGG or MetaCyc, so a group may be only a fragment of its pathway.
Identifiers like cjn:ICDCCJ07001_520 are KEGG genes, often of other species, which seem to stand in for this genome's matching genes.

1. 3,4-Dihydroxy-2-butanone 4-phosphate synthase (rxn32814_c), EC 4.1.99.12
   D-Ribulose5-phosphate → 3-4-dihydroxy-2-butanone4-phosphate + Formate + H+  (cytosol)
   Genes: cjn:ICDCCJ07001_520

2. 5-amino-6-(D-ribitylamino)uracil butanedionetransferase (rxn32021_c), EC 2.5.1.78
   4--1-D-Ribitylamino-5-aminouracil + 3-4-dihydroxy-2-butanone4-phosphate → 2 H2O + Phosphate + H+ + 6-7-Dimethyl-8--1-D-ribityllumazine  (cytosol)
   Genes: cje:Cj0383c

3. 6,7-Dimethyl-8-(1-D-ribityl)lumazine:6,7-dimethyl-8-(1-D-ribityl) (rxn32591_c), EC 2.5.1.9
   H+ + 2 6-7-Dimethyl-8--1-D-ribityllumazine → Riboflavin + 4--1-D-Ribitylamino-5-aminouracil  (cytosol)
   Genes: cjj:CJJ81176_1231

4. ATP:riboflavin 5'-phosphotransferase (rxn32424_c), EC 2.7.1.26
   ATP + Riboflavin ⇌ ADP + FMN  (cytosol)
   Genes: sbr:SY1_23010 or cjn:ICDCCJ07001_537

5. ATP:FMN adenylyltransferase (rxn33129_c), EC 2.7.7.2
   ATP + FMN → FAD + PPi  (cytosol)
   Genes: sbr:SY1_23010 or cjn:ICDCCJ07001_537

6. GTP 7,8-8,9-dihydrolase (diphosphate-forming) (rxn32287_c), EC 3.5.4.25
   3 H2O + GTP → 2,5-Diamino-6-(5'-phosphoribosylamino)-4-pyrimidineone + PPi + Formate + 3 H+  (cytosol)
   Genes: cjn:ICDCCJ07001_520 or cjj:CJJ81176_1014

7. 2,5-Diamino-6-hydroxy-4-(5-phosphoribosylamino)-pyrimidine 2-aminohydrolase (rxn32932_c), EC 3.5.4.26
   H2O + H+ + 2,5-Diamino-6-(5'-phosphoribosylamino)-4-pyrimidineone → 5-Amino-6--5-phosphoribosylaminouracil + NH3  (cytosol)
   Genes: cjj:CJJ81176_1613

8. 5-Amino-6-(5-Phosphoribitylamino)Uracil:Nadp+ 1'-Oxidoreductase (rxn33143_c), EC 1.1.1.193
   5-Amino-6--5-phosphoribitylaminouracil + NADP ⇌ NADPH + H+ + 5-Amino-6--5-phosphoribosylaminouracil  (cytosol)
   Genes: cjj:CJJ81176_1613

9. Hydroquinone:oxygen oxidoreductase (rxn01699_c), EC 1.14.18.1
   O2 + 2 Quinol → 2 Chinone + 2 H2O  (cytosol)

Genes: cjj:CJJ81176_1231, sbr:SY1_23010, cjn:ICDCCJ07001_537, cjn:ICDCCJ07001_520, cjj:CJJ81176_1014, cje:Cj0383c, cjj:CJJ81176_1613